One subsystem of allOutput (diCenzo-GC/S_meliloti_pSymA_swapping), a genome-scale metabolic model of an organism or community that the file does not name: 7 reactions and 10 genes.
The model file names no subsystems; reactions are grouped by the subsystem or pathway that their identifiers have in BiGG, VMH, KEGG or MetaCyc, so a group may be only a fragment of its pathway.

reaction | equation | compartment | EC | gene rule | PMID
ATP:thiamin pyrophosphotransferase | ATP + Thiamin <-> TPP + AMP | cytosol | 2.7.6.2 | smc03867 or (smc03867) | -
ATP:4-amino-5-hydroxymethyl-2-methylpyrimidine 5-phosphotransferase | ATP + Toxopyrimidine <-> ADP + 4-Amino-5-phosphomethyl-2-methylpyrimidine | cytosol | 2.7.1.49 | Annotation_Ak83.CDS.10106 | -
ATP:4-amino-2-methyl-5-phosphomethylpyrimidine phosphotransferase | ATP + 4-Amino-5-phosphomethyl-2-methylpyrimidine <-> ADP + 4-Amino-2-methyl-5-diphosphomethylpyrimidine | cytosol | 2.7.4.7 | Annotation_Ak83.CDS.10106 | -
2-Methyl-4-amino-5-hydroxymethylpyrimidine-diphosphate:4-methyl-5- | H+ + 4-Methyl-5--2-phosphoethyl-thiazole + 4-Amino-2-methyl-5-diphosphomethylpyrimidine <-> PPi + Thiamine phosphate | cytosol | 2.5.1.3 | (smc03996 or Annotation_Ak83.CDS.9691) or ((smc03996) or (Annotation_Ak83.CDS.8217)) | -
ATP:thiamin-phosphate phosphotransferase | ATP + Thiamine phosphate -> TPP + ADP | cytosol | 2.7.4.16 | unknown gene | -
1-Deoxy-D-xylulose-5-phosphate pyruvate-lyase (carboxylating) | H+ + Pyruvate + Glyceraldehyde3-phosphate -> CO2 + 1-deoxy-D-xylulose5-phosphate | cytosol | 2.2.1.7 | smc00972 or (smc00972) | -
glycine oxidase | Glycine -> 3 H+ + Iminoglycine | cytosol | 1.4.3.19 | (Annotation_Ak83.CDS.10026 or Annotation_Ak83.CDS.9694) or ((Annotation_Ak83.CDS.8224 or Annotation_Ak83.CDS.8225)) | -

Subsystem: Thiamine metabolism